Transport, extracellular in an organism or community that the file does not name
Subsystem of SRR9206025.asm1 (Gibbons-Lab/2021_microbiome_course_data), a genome-scale metabolic model of an organism or community that the file does not name. It holds 39 reactions and 32 genes.
The model file names no subsystems; reactions are grouped by the subsystem or pathway that their identifiers have in BiGG, VMH, KEGG or MetaCyc, so a group may be only a fragment of its pathway.

1. L arabinitol transport via passive diffusion
   L Arabinitol [extracellular space] <=> L Arabinitol [cytosol]

2. Acetaldehyde reversible transport
   Acetaldehyde [extracellular space] <=> Acetaldehyde [cytosol]
   Genes: none (spontaneous)

3. Transport of N-Acetyl-L-Glutamate, Diffusion
   N-Acetyl-L-glutamate [cytosol] <=> N-Acetyl-L-glutamate [extracellular space]

4. N-acetylneuraminate proton symport
   N-Acetylneuraminate [extracellular space] + H+ [extracellular space] => N-Acetylneuraminate [cytosol] + H+ [cytosol]

5. L alanine reversible transport via proton symport
   L-Alanine [extracellular space] + H+ [extracellular space] => L-Alanine [cytosol] + H+ [cytosol]
   Genes: k141_97_122

6. Alanine-Sodium symporter
   L-Alanine [extracellular space] + Sodium [extracellular space] => L-Alanine [cytosol] + Sodium [cytosol]
   Genes: k141_85_130 or k141_97_122

7. L-asparagine transport in via sodium symport
   L-Asparagine [extracellular space] + Sodium [extracellular space] => L-Asparagine [cytosol] + Sodium [cytosol]
   Genes: k141_85_130

8. CAATPS
   ATP [cytosol] + 2 Calcium [cytosol] + H2O [cytosol] => ADP [cytosol] + 2 Calcium [extracellular space] + H+ [extracellular space] + Phosphate [cytosol]
   Genes: k141_46_10 or k141_61_115

9. CO2 transporter via diffusion
   CO2 [extracellular space] <=> CO2 [cytosol]
   Genes: none (spontaneous)

10. Deoxyribose transport via ABC system
   ATP [cytosol] + Deoxyribose [extracellular space] + H2O [cytosol] => ADP [cytosol] + Deoxyribose [cytosol] + H+ [cytosol] + Phosphate [cytosol]
   Genes: k141_83_100

11. D lactate transport via proton symport
   H+ [extracellular space] + D-Lactate [extracellular space] => H+ [cytosol] + D-Lactate [cytosol]
   Genes: k141_2_25

12. Iron  II  transport
   Fe2+ [extracellular space] => Fe2+ [cytosol]
   Genes: k141_115_72 or k141_23_8 or k141_83_110 or k141_97_117

13. Glycoaldehydye reversible transport
   Glycolaldehyde [extracellular space] <=> Glycolaldehyde [cytosol]

14. D-glucose transport in via proton symport
   D-Glucose [extracellular space] + H+ [extracellular space] => D-Glucose [cytosol] + H+ [cytosol]
   Genes: k141_126_84 or k141_85_184

15. Glyceraldehyde facilitated diffusion
   D-Glyceraldehyde [extracellular space] <=> D-Glyceraldehyde [cytosol]
   Genes: k141_115_42

16. Glycolate transport via proton symport, reversible
   Glycolate [extracellular space] + H+ [extracellular space] => Glycolate [cytosol] + H+ [cytosol]
   Genes: k141_2_25

17. Glycerol transport via channel
   Glycerol [cytosol] <=> Glycerol [extracellular space]
   Genes: k141_115_42 or k141_21_45

18. Glycine reversible transport via proton symport
   Glycine [extracellular space] + H+ [extracellular space] => Glycine [cytosol] + H+ [cytosol]
   Genes: k141_97_122

19. Glycine transport via sodium symport
   Glycine [extracellular space] + Sodium [extracellular space] => Glycine [cytosol] + Sodium [cytosol]
   Genes: k141_85_130

20. Guanine transport
   Guanine [extracellular space] <=> Guanine [cytosol]
   Genes: k141_120_2

21. H2O transport via diffusion
   H2O [extracellular space] <=> H2O [cytosol]
   Genes: k141_109_52 or k141_115_42 or k141_126_84 or k141_21_45 (can also be spontaneous)

22. Potassium reversible transport  via proton symport
   H+ [extracellular space] + Potassium [extracellular space] => H+ [cytosol] + Potassium [cytosol]
   Genes: k141_58_40 or (k141_58_40 and k141_99_107)

23. Lactose transport via proton symport
   H+ [extracellular space] + Lactose [extracellular space] => H+ [cytosol] + Lactose [cytosol]

24. L lactate reversible transport via proton symport
   H+ [extracellular space] + L-Lactate [extracellular space] => H+ [cytosol] + L-Lactate [cytosol]
   Genes: k141_2_25

25. D mannose transport in via proton symport
   H+ [extracellular space] + D-Mannose [extracellular space] => H+ [cytosol] + D-Mannose [cytosol]
   Genes: k141_126_1

26. Sodium transport (uniport)
   Sodium [extracellular space] => Sodium [cytosol]
   Genes: k141_126_84 or k141_126_95

27. Sodium proton antiporter  HNA is 11
   H+ [extracellular space] + Sodium [cytosol] => H+ [cytosol] + Sodium [extracellular space]
   Genes: k141_116_113 or k141_127_52 or k141_58_132

28. Ammonia reversible transport
   Ammonium [extracellular space] <=> Ammonium [cytosol]
   Genes: k141_99_114

29. NO transport (diffusion)
   Nitric oxide [extracellular space] <=> Nitric oxide [cytosol]

30. Heme transport
   Protoheme [extracellular space] <=> Protoheme [cytosol]

31. Phosphate reversible transport via symport
   H+ [extracellular space] + Phosphate [extracellular space] => H+ [cytosol] + Phosphate [cytosol]
   Genes: k141_21_12 or k141_58_70

32. L proline reversible transport via proton symport
   H+ [extracellular space] + L-Proline [extracellular space] => H+ [cytosol] + L-Proline [cytosol]
   Genes: k141_127_72

33. Na+/Proline-L symporter
   Sodium [extracellular space] + L-Proline [extracellular space] => Sodium [cytosol] + L-Proline [cytosol]
   Genes: k141_126_95

34. Spermidine transport in via proton antiport
   H+ [extracellular space] + Spermidine [cytosol] => H+ [cytosol] + Spermidine [extracellular space]

35. Succinate transport via proton symport
   H+ [extracellular space] + Succinate [extracellular space] => H+ [cytosol] + Succinate [cytosol]
   Genes: k141_6_85

36. Thymine reversible transport via facilated diffusion
   Thymine [extracellular space] <=> Thymine [cytosol]
   Genes: k141_120_2

37. Uracil transport via facilated diffusion
   Uracil [extracellular space] <=> Uracil [cytosol]
   Genes: k141_101_43 or k141_120_2

38. Urea transport via facilitate diffusion
   Urea [extracellular space] <=> Urea [cytosol]
   Genes: k141_115_42 or k141_126_84 or k141_126_95 or k141_40_54

39. D xylose reversible transport
   D-Xylose [extracellular space] <=> D-Xylose [cytosol]
   Genes: k141_75_46 or k141_93_1